Gut microbiome atlas model msp_0325: Sphingolipid metabolism
Organism: Ruminococcus sp. UNK.MGS-30 (metagenomic species pangenome msp_0325)
6 reactions.
The model file names no subsystems; reactions are grouped by the subsystem or pathway that their identifiers have in BiGG, VMH, KEGG or MetaCyc, so a group may be only a fragment of its pathway.

reaction | equation | compartment | EC | gene rule | PMID
rxn02409: beta-D-Galactosyl-1,4-beta-D-glucosylceramide galactohydrolase | H2O + LacCer -> beta D-Galactose + Glucocerebroside | cytosol | 3.2.1.23 | - | -
rxn06798: Sulfatide sulfohydrolase | H2O + Sulfatide -> Sulfate + H+ + Cerebroside | cytosol | 3.1.6.1, 3.1.6.8 | - | -
rxn01091: D-Galactosyl-N-acylsphingosine galactohydrolase | H2O + Cerebroside -> Galactose + Ceramide | cytosol | 3.2.1.46 | - | -
rxn02582: D-galactosyl-N-acylsphingosine galactohydrolase | H2O + Cerebroside -> Ceramide + beta D-Galactose | cytosol | 3.2.1.46 | - | -
rxn11567: beta-D-Galactosyl-1,4-beta-D-glucosylceramide galactohydrolase | H2O + LacCer -> Galactose + Glucocerebroside | cytosol | 3.2.1.23 | - | -
rxn11587: Digalactosylceramide galactohydrolase | H2O + Digalactosylceramide -> Galactose + Cerebroside | cytosol | 3.2.1.22 | - | -